Bacterial secretion system - Helicobacter pylori Shi112
KEGG pathway hhp03070
Organism: Helicobacter pylori Shi112 (Prokaryotes > Bacteria > Campylobacterota > Helicobacter)
Derived from the reference map by orthology, which does not show that the pathway is active here.
Class: Environmental Information Processing > Membrane transport

[Genes]
* secD (HPSH112_07940): preprotein translocase subunit SecD [K03072]
* secF (HPSH112_07945): preprotein translocase subunit SecF [K03074]
* secE (HPSH112_06000): preprotein translocase subunit SecE [K03073]
* secG (HPSH112_06280): preprotein translocase subunit SecG [K03075]
* secY (HPSH112_06510): preprotein translocase subunit SecY [K03076]
* yajC (HPSH112_07935): preprotein translocase subunit YajC [K03210]
* HPSH112_07340: membrane protein insertase [K03217]
* HPSH112_03070: preprotein translocase subunit SecA [K03070; EC 7.4.2.8]
* HPSH112_03175: signal recognition particle-docking protein FtsY [K03110]
* HPSH112_05725: signal recognition particle protein [K03106; EC 3.6.5.4]
* HPSH112_01890: Sec-independent protein translocase protein tatA/E-like protein [K03116]
* HPSH112_02205: sec-independent translocase [K03117]
* HPSH112_02200: Sec-independent protein translocase protein tatC-like protein [K03118]
* HPSH112_04640: vacuolating cytotoxin [K11028]
* HPSH112_07080: hypothetical protein [K03203]
* HPSH112_04425: cag pathogenicity island protein cag alpha [K03196; EC 7.4.2.8]
* HPSH112_01290: VirB11 type IV secretion ATPase [K03196; EC 7.4.2.8]
* HPSH112_07045: VirB11 type IV secretion ATPase [K03196; EC 7.4.2.8]
* HPSH112_07185: type IV secretion system ATPase [K03196; EC 7.4.2.8]
* HPSH112_01300: type IV secretion system protein VirD4 [K03205; EC 7.4.2.8]
